Saccharomyces cerevisiae S288c (tkn-tub/bioelectrodynamics): Sterol Metabolism
Organism: Saccharomyces cerevisiae S288C
66 reactions.
The model file names no subsystems; reactions are grouped by the subsystem or pathway that their identifiers have in BiGG, VMH, KEGG or MetaCyc, so a group may be only a fragment of its pathway.

1. episterol ester hydrolase yeast specific extracellular (AUXOSEPISTESTH_SCe)
   0.01 episterol ester yeast specific + H2O -> 0.01 episterol + H + 0.02 Hexadecanoate n C160 + 0.655 Hexadecenoate n C161 + 0.01 hexacosanoate n C260 + 0.03 octadecanoate n C180 + 0.27 octadecenoate n C181 + 0.015 tetradecanoate n C140  (extracellular space)

2. episterol ester hydrolase yeast specific extracellular (PROTSEPISTESTH_SCe)
   0.01 episterol ester yeast specific + H2O -> 0.01 episterol + H + 0.02 Hexadecanoate n C160 + 0.655 Hexadecenoate n C161 + 0.01 hexacosanoate n C260 + 0.03 octadecanoate n C180 + 0.27 octadecenoate n C181 + 0.015 tetradecanoate n C140  (extracellular space)

3. ergosterol ester hydrolase yeast specific extracellular (AUXOSERGSTESTH_SCe)
   0.01 ergosterol ester yeast specific + H2O -> 0.01 Ergosterol + H + 0.02 Hexadecanoate n C160 + 0.655 Hexadecenoate n C161 + 0.01 hexacosanoate n C260 + 0.03 octadecanoate n C180 + 0.27 octadecenoate n C181 + 0.015 tetradecanoate n C140  (extracellular space)

4. ergosterol ester hydrolase yeast specific extracellular (PROTSERGSTESTH_SCe)
   0.01 ergosterol ester yeast specific + H2O -> 0.01 Ergosterol + H + 0.02 Hexadecanoate n C160 + 0.655 Hexadecenoate n C161 + 0.01 hexacosanoate n C260 + 0.03 octadecanoate n C180 + 0.27 octadecenoate n C181 + 0.015 tetradecanoate n C140  (extracellular space)

5. fecosterol ester hydrolase yeast specific extracellular (AUXOSFECOSTESTH_SCe)
   0.01 fecosterol ester yeast specific + H2O -> 0.01 fecosterol + H + 0.02 Hexadecanoate n C160 + 0.655 Hexadecenoate n C161 + 0.01 hexacosanoate n C260 + 0.03 octadecanoate n C180 + 0.27 octadecenoate n C181 + 0.015 tetradecanoate n C140  (extracellular space)

6. fecosterol ester hydrolase yeast specific extracellular (PROTSFECOSTESTH_SCe)
   0.01 fecosterol ester yeast specific + H2O -> 0.01 fecosterol + H + 0.02 Hexadecanoate n C160 + 0.655 Hexadecenoate n C161 + 0.01 hexacosanoate n C260 + 0.03 octadecanoate n C180 + 0.27 octadecenoate n C181 + 0.015 tetradecanoate n C140  (extracellular space)

7. lanosterol ester hydrolase yeast specific extracellular (AUXOSLANOSTESTH_SCe)
   H2O + 0.01 lanosterol ester yeast specific -> H + 0.02 Hexadecanoate n C160 + 0.655 Hexadecenoate n C161 + 0.01 hexacosanoate n C260 + 0.01 Lanosterol + 0.03 octadecanoate n C180 + 0.27 octadecenoate n C181 + 0.015 tetradecanoate n C140  (extracellular space)

8. lanosterol ester hydrolase yeast specific extracellular (PROTSLANOSTESTH_SCe)
   H2O + 0.01 lanosterol ester yeast specific -> H + 0.02 Hexadecanoate n C160 + 0.655 Hexadecenoate n C161 + 0.01 hexacosanoate n C260 + 0.01 Lanosterol + 0.03 octadecanoate n C180 + 0.27 octadecenoate n C181 + 0.015 tetradecanoate n C140  (extracellular space)

9. lanosterol synthase (AUXOSLNSTLS)
   S Squalene 2 3 epoxide -> Lanosterol  (AUXOS)

10. Acyl CoAlanosterol acyltransferase yeast specific (AUXOSLANOSTAT_SC)
   0.655 Hexadecenoyl CoA n C161CoA + 0.01 Hexacosanoyl CoA n C260CoA + 0.01 Lanosterol + 0.27 Octadecenoyl CoA n C181CoA + 0.02 Palmitoyl CoA n C160CoA + 0.03 Stearoyl CoA n C180CoA + 0.015 Tetradecanoyl CoA n C140CoA -> CoA + 0.01 lanosterol ester yeast specific  (AUXOS)

11. lanosterol ester hydrolase yeast specific (AUXOSLANOSTESTH_SC)
   H2O + 0.01 lanosterol ester yeast specific -> H + 0.02 Hexadecanoate n C160 + 0.655 Hexadecenoate n C161 + 0.01 hexacosanoate n C260 + 0.01 Lanosterol + 0.03 octadecanoate n C180 + 0.27 octadecenoate n C181 + 0.015 tetradecanoate n C140  (AUXOS)

12. cytochrome P450 lanosterol 14 alpha demethylase NAD (AUXOSLNS14DMx)
   2 H + Lanosterol + 3 Nicotinamide adenine dinucleotide reduced + 3 O2 -> 4 4 dimethylcholesta 8 14 24 trienol + Formate + 4 H2O + 3 NAD+  (AUXOS)

13. C 14 sterol reductase (AUXOSC14STR)
   4 4 dimethylcholesta 8 14 24 trienol + H + Nicotinamide adenine dinucleotide phosphate reduced -> 4 4 dimethylzymosterol + NADP+  (AUXOS)

14. C 4 sterol methyl oxidase 4 4 dimethylzymosterol (AUXOSC4STMO1)
   4 4 dimethylzymosterol + 3 H + 3 Nicotinamide adenine dinucleotide phosphate reduced + 3 O2 -> 4 Methylzymosterol intermediate 1 + 4 H2O + 3 NADP+  (AUXOS)

15. C 3 sterol dehydrogenase 4 methylzymosterol (AUXOSC3STDH1)
   4 Methylzymosterol intermediate 1 + NAD+ -> 4 Methylzymosterol intermediate 2 + CO2 + H + Nicotinamide adenine dinucleotide reduced  (AUXOS)

16. C 3 sterol keto reductase 4 methylzymosterol (AUXOSC3STKR1)
   4 Methylzymosterol intermediate 2 + H + Nicotinamide adenine dinucleotide phosphate reduced -> 4 methylzymosterol + NADP+  (AUXOS)

17. C 4 sterol methyl oxidase 4 methylzymosterol (AUXOSC4STMO2)
   4 methylzymosterol + 3 H + 3 Nicotinamide adenine dinucleotide phosphate reduced + 3 O2 -> 4 H2O + 3 NADP+ + zymosterol intermediate 1  (AUXOS)

18. C 3 sterol dehydrogenase zymosterol (AUXOSC3STDH2)
   NAD+ + zymosterol intermediate 1 -> CO2 + H + Nicotinamide adenine dinucleotide reduced + zymosterol intermediate 2  (AUXOS)

19. C 3 sterol keto reductase zymosterol (AUXOSC3STKR2)
   H + Nicotinamide adenine dinucleotide phosphate reduced + zymosterol intermediate 2 -> NADP+ + zymosterol  (AUXOS)

20. cholestenol delta isomerase lumped reaction (AUXOSCHLSTI)
   S Adenosyl L methionine + O2 + zymosterol -> S Adenosyl L homocysteine + Ergosta 5 7 22 24 28 tetraen 3beta ol + H + 2 H2O  (AUXOS)

21. S adenosyl methionine delta 24 sterol c methyltransferase (AUXOSSAM24MT)
   S Adenosyl L methionine + zymosterol -> S Adenosyl L homocysteine + fecosterol + H  (AUXOS)

22. C 8 sterol isomerase (AUXOSC8STI)
   fecosterol -> episterol  (AUXOS)

23. C 5 sterol desaturase (AUXOSC5STDS)
   episterol + H + Nicotinamide adenine dinucleotide phosphate reduced + O2 -> ergosta 5 7 24 28 trienol + 2 H2O + NADP+  (AUXOS)

24. C 22 sterol desaturase NADP (AUXOSC22STDS)
   ergosta 5 7 24 28 trienol + H + Nicotinamide adenine dinucleotide phosphate reduced + O2 -> Ergosta 5 7 22 24 28 tetraen 3beta ol + 2 H2O + NADP+  (AUXOS)

25. C 22 sterol desaturase NAD (AUXOSC22STDSx)
   ergosta 5 7 24 28 trienol + H + Nicotinamide adenine dinucleotide reduced + O2 -> Ergosta 5 7 22 24 28 tetraen 3beta ol + 2 H2O + NAD+  (AUXOS)

26. Acyl CoAepisterol acyltransferase yeast specific (AUXOSEPISTAT_SC)
   0.01 episterol + 0.655 Hexadecenoyl CoA n C161CoA + 0.01 Hexacosanoyl CoA n C260CoA + 0.27 Octadecenoyl CoA n C181CoA + 0.02 Palmitoyl CoA n C160CoA + 0.03 Stearoyl CoA n C180CoA + 0.015 Tetradecanoyl CoA n C140CoA -> CoA + 0.01 episterol ester yeast specific  (AUXOS)

27. episterol ester hydrolase yeast specific (AUXOSEPISTESTH_SC)
   0.01 episterol ester yeast specific + H2O -> 0.01 episterol + H + 0.02 Hexadecanoate n C160 + 0.655 Hexadecenoate n C161 + 0.01 hexacosanoate n C260 + 0.03 octadecanoate n C180 + 0.27 octadecenoate n C181 + 0.015 tetradecanoate n C140  (AUXOS)

28. Acyl CoAfecosterol acyltransferase yeast specific (AUXOSFECOSTAT_SC)
   0.01 fecosterol + 0.655 Hexadecenoyl CoA n C161CoA + 0.01 Hexacosanoyl CoA n C260CoA + 0.27 Octadecenoyl CoA n C181CoA + 0.02 Palmitoyl CoA n C160CoA + 0.03 Stearoyl CoA n C180CoA + 0.015 Tetradecanoyl CoA n C140CoA -> CoA + 0.01 fecosterol ester yeast specific  (AUXOS)

29. fecosterol ester hydrolase yeast specific (AUXOSFECOSTESTH_SC)
   0.01 fecosterol ester yeast specific + H2O -> 0.01 fecosterol + H + 0.02 Hexadecanoate n C160 + 0.655 Hexadecenoate n C161 + 0.01 hexacosanoate n C260 + 0.03 octadecanoate n C180 + 0.27 octadecenoate n C181 + 0.015 tetradecanoate n C140  (AUXOS)

30. Acyl CoAzymosterol acyltransferase yeast specific (AUXOSZYMSTAT_SC)
   0.655 Hexadecenoyl CoA n C161CoA + 0.01 Hexacosanoyl CoA n C260CoA + 0.27 Octadecenoyl CoA n C181CoA + 0.02 Palmitoyl CoA n C160CoA + 0.03 Stearoyl CoA n C180CoA + 0.015 Tetradecanoyl CoA n C140CoA + 0.01 zymosterol -> CoA + 0.01 zymosterol ester yeast specific  (AUXOS)

31. zymosterol ester hydrolase yeast specific (AUXOSZYMSTESTH_SC)
   H2O + 0.01 zymosterol ester yeast specific -> H + 0.02 Hexadecanoate n C160 + 0.655 Hexadecenoate n C161 + 0.01 hexacosanoate n C260 + 0.03 octadecanoate n C180 + 0.27 octadecenoate n C181 + 0.015 tetradecanoate n C140 + 0.01 zymosterol  (AUXOS)

32. lanosterol synthase (PROTSLNSTLS)
   S Squalene 2 3 epoxide -> Lanosterol  (PROTS)

33. Acyl CoAlanosterol acyltransferase yeast specific (PROTSLANOSTAT_SC)
   0.655 Hexadecenoyl CoA n C161CoA + 0.01 Hexacosanoyl CoA n C260CoA + 0.01 Lanosterol + 0.27 Octadecenoyl CoA n C181CoA + 0.02 Palmitoyl CoA n C160CoA + 0.03 Stearoyl CoA n C180CoA + 0.015 Tetradecanoyl CoA n C140CoA -> CoA + 0.01 lanosterol ester yeast specific  (PROTS)

34. lanosterol ester hydrolase yeast specific (PROTSLANOSTESTH_SC)
   H2O + 0.01 lanosterol ester yeast specific -> H + 0.02 Hexadecanoate n C160 + 0.655 Hexadecenoate n C161 + 0.01 hexacosanoate n C260 + 0.01 Lanosterol + 0.03 octadecanoate n C180 + 0.27 octadecenoate n C181 + 0.015 tetradecanoate n C140  (PROTS)

35. cytochrome P450 lanosterol 14 alpha demethylase NAD (PROTSLNS14DMx)
   2 H + Lanosterol + 3 Nicotinamide adenine dinucleotide reduced + 3 O2 -> 4 4 dimethylcholesta 8 14 24 trienol + Formate + 4 H2O + 3 NAD+  (PROTS)

36. C 14 sterol reductase (PROTSC14STR)
   4 4 dimethylcholesta 8 14 24 trienol + H + Nicotinamide adenine dinucleotide phosphate reduced -> 4 4 dimethylzymosterol + NADP+  (PROTS)

37. C 4 sterol methyl oxidase 4 4 dimethylzymosterol (PROTSC4STMO1)
   4 4 dimethylzymosterol + 3 H + 3 Nicotinamide adenine dinucleotide phosphate reduced + 3 O2 -> 4 Methylzymosterol intermediate 1 + 4 H2O + 3 NADP+  (PROTS)

38. C 3 sterol dehydrogenase 4 methylzymosterol (PROTSC3STDH1)
   4 Methylzymosterol intermediate 1 + NAD+ -> 4 Methylzymosterol intermediate 2 + CO2 + H + Nicotinamide adenine dinucleotide reduced  (PROTS)

39. C 3 sterol keto reductase 4 methylzymosterol (PROTSC3STKR1)
   4 Methylzymosterol intermediate 2 + H + Nicotinamide adenine dinucleotide phosphate reduced -> 4 methylzymosterol + NADP+  (PROTS)

40. C 4 sterol methyl oxidase 4 methylzymosterol (PROTSC4STMO2)
   4 methylzymosterol + 3 H + 3 Nicotinamide adenine dinucleotide phosphate reduced + 3 O2 -> 4 H2O + 3 NADP+ + zymosterol intermediate 1  (PROTS)

41. C 3 sterol dehydrogenase zymosterol (PROTSC3STDH2)
   NAD+ + zymosterol intermediate 1 -> CO2 + H + Nicotinamide adenine dinucleotide reduced + zymosterol intermediate 2  (PROTS)

42. C 3 sterol keto reductase zymosterol (PROTSC3STKR2)
   H + Nicotinamide adenine dinucleotide phosphate reduced + zymosterol intermediate 2 -> NADP+ + zymosterol  (PROTS)

43. cholestenol delta isomerase lumped reaction (PROTSCHLSTI)
   S Adenosyl L methionine + O2 + zymosterol -> S Adenosyl L homocysteine + Ergosta 5 7 22 24 28 tetraen 3beta ol + H + 2 H2O  (PROTS)

44. S adenosyl methionine delta 24 sterol c methyltransferase (PROTSSAM24MT)
   S Adenosyl L methionine + zymosterol -> S Adenosyl L homocysteine + fecosterol + H  (PROTS)

45. C 8 sterol isomerase (PROTSC8STI)
   fecosterol -> episterol  (PROTS)

46. C 5 sterol desaturase (PROTSC5STDS)
   episterol + H + Nicotinamide adenine dinucleotide phosphate reduced + O2 -> ergosta 5 7 24 28 trienol + 2 H2O + NADP+  (PROTS)

47. C 22 sterol desaturase NADP (PROTSC22STDS)
   ergosta 5 7 24 28 trienol + H + Nicotinamide adenine dinucleotide phosphate reduced + O2 -> Ergosta 5 7 22 24 28 tetraen 3beta ol + 2 H2O + NADP+  (PROTS)

48. C 22 sterol desaturase NAD (PROTSC22STDSx)
   ergosta 5 7 24 28 trienol + H + Nicotinamide adenine dinucleotide reduced + O2 -> Ergosta 5 7 22 24 28 tetraen 3beta ol + 2 H2O + NAD+  (PROTS)

49. Acyl CoAepisterol acyltransferase yeast specific (PROTSEPISTAT_SC)
   0.01 episterol + 0.655 Hexadecenoyl CoA n C161CoA + 0.01 Hexacosanoyl CoA n C260CoA + 0.27 Octadecenoyl CoA n C181CoA + 0.02 Palmitoyl CoA n C160CoA + 0.03 Stearoyl CoA n C180CoA + 0.015 Tetradecanoyl CoA n C140CoA -> CoA + 0.01 episterol ester yeast specific  (PROTS)

50. episterol ester hydrolase yeast specific (PROTSEPISTESTH_SC)
   0.01 episterol ester yeast specific + H2O -> 0.01 episterol + H + 0.02 Hexadecanoate n C160 + 0.655 Hexadecenoate n C161 + 0.01 hexacosanoate n C260 + 0.03 octadecanoate n C180 + 0.27 octadecenoate n C181 + 0.015 tetradecanoate n C140  (PROTS)

51. Acyl CoAfecosterol acyltransferase yeast specific (PROTSFECOSTAT_SC)
   0.01 fecosterol + 0.655 Hexadecenoyl CoA n C161CoA + 0.01 Hexacosanoyl CoA n C260CoA + 0.27 Octadecenoyl CoA n C181CoA + 0.02 Palmitoyl CoA n C160CoA + 0.03 Stearoyl CoA n C180CoA + 0.015 Tetradecanoyl CoA n C140CoA -> CoA + 0.01 fecosterol ester yeast specific  (PROTS)

52. fecosterol ester hydrolase yeast specific (PROTSFECOSTESTH_SC)
   0.01 fecosterol ester yeast specific + H2O -> 0.01 fecosterol + H + 0.02 Hexadecanoate n C160 + 0.655 Hexadecenoate n C161 + 0.01 hexacosanoate n C260 + 0.03 octadecanoate n C180 + 0.27 octadecenoate n C181 + 0.015 tetradecanoate n C140  (PROTS)

53. Acyl CoAzymosterol acyltransferase yeast specific (PROTSZYMSTAT_SC)
   0.655 Hexadecenoyl CoA n C161CoA + 0.01 Hexacosanoyl CoA n C260CoA + 0.27 Octadecenoyl CoA n C181CoA + 0.02 Palmitoyl CoA n C160CoA + 0.03 Stearoyl CoA n C180CoA + 0.015 Tetradecanoyl CoA n C140CoA + 0.01 zymosterol -> CoA + 0.01 zymosterol ester yeast specific  (PROTS)

54. zymosterol ester hydrolase yeast specific (PROTSZYMSTESTH_SC)
   H2O + 0.01 zymosterol ester yeast specific -> H + 0.02 Hexadecanoate n C160 + 0.655 Hexadecenoate n C161 + 0.01 hexacosanoate n C260 + 0.03 octadecanoate n C180 + 0.27 octadecenoate n C181 + 0.015 tetradecanoate n C140 + 0.01 zymosterol  (PROTS)

55. Squalene epoxidase endoplasmic reticular NAD (AUXOSSQLErx)
   H + Nicotinamide adenine dinucleotide reduced + O2 + Squalene -> S Squalene 2 3 epoxide + H2O + NAD+  (AUXOS)

56. Squalene epoxidase endoplasmic reticular NAD (PROTSSQLErx)
   H + Nicotinamide adenine dinucleotide reduced + O2 + Squalene -> S Squalene 2 3 epoxide + H2O + NAD+  (PROTS)

57. Squalene synthase (AUXOSSQLS)
   2 Farnesyl diphosphate + H + Nicotinamide adenine dinucleotide phosphate reduced -> NADP+ + 2 Diphosphate + Squalene  (AUXOS)

58. Squalene synthase (PROTSSQLS)
   2 Farnesyl diphosphate + H + Nicotinamide adenine dinucleotide phosphate reduced -> NADP+ + 2 Diphosphate + Squalene  (PROTS)

59. zymosterol ester hydrolase yeast specific extracellular (AUXOSZYMSTESTH_SCe)
   H2O + 0.01 zymosterol ester yeast specific -> H + 0.02 Hexadecanoate n C160 + 0.655 Hexadecenoate n C161 + 0.01 hexacosanoate n C260 + 0.03 octadecanoate n C180 + 0.27 octadecenoate n C181 + 0.015 tetradecanoate n C140 + 0.01 zymosterol  (extracellular space)

60. zymosterol ester hydrolase yeast specific extracellular (PROTSZYMSTESTH_SCe)
   H2O + 0.01 zymosterol ester yeast specific -> H + 0.02 Hexadecanoate n C160 + 0.655 Hexadecenoate n C161 + 0.01 hexacosanoate n C260 + 0.03 octadecanoate n C180 + 0.27 octadecenoate n C181 + 0.015 tetradecanoate n C140 + 0.01 zymosterol  (extracellular space)

61. Acyl CoAergosterol acyltransferase yeast specific (AUXOSERGSTAT_SC)
   0.01 Ergosterol + 0.655 Hexadecenoyl CoA n C161CoA + 0.01 Hexacosanoyl CoA n C260CoA + 0.27 Octadecenoyl CoA n C181CoA + 0.02 Palmitoyl CoA n C160CoA + 0.03 Stearoyl CoA n C180CoA + 0.015 Tetradecanoyl CoA n C140CoA -> CoA + 0.01 ergosterol ester yeast specific  (AUXOS)

62. ergosterol ester hydrolase yeast specific (AUXOSERGSTESTH_SC)
   0.01 ergosterol ester yeast specific + H2O -> 0.01 Ergosterol + H + 0.02 Hexadecanoate n C160 + 0.655 Hexadecenoate n C161 + 0.01 hexacosanoate n C260 + 0.03 octadecanoate n C180 + 0.27 octadecenoate n C181 + 0.015 tetradecanoate n C140  (AUXOS)

63. UDP glucoseergosterol glucosyltransferase (AUXOSERGSTGLCT)
   Ergosterol + UDPglucose -> ergosterol 3 beta D glucoside + H + UDP  (AUXOS)

64. Acyl CoAergosterol acyltransferase yeast specific (PROTSERGSTAT_SC)
   0.01 Ergosterol + 0.655 Hexadecenoyl CoA n C161CoA + 0.01 Hexacosanoyl CoA n C260CoA + 0.27 Octadecenoyl CoA n C181CoA + 0.02 Palmitoyl CoA n C160CoA + 0.03 Stearoyl CoA n C180CoA + 0.015 Tetradecanoyl CoA n C140CoA -> CoA + 0.01 ergosterol ester yeast specific  (PROTS)

65. ergosterol ester hydrolase yeast specific (PROTSERGSTESTH_SC)
   0.01 ergosterol ester yeast specific + H2O -> 0.01 Ergosterol + H + 0.02 Hexadecanoate n C160 + 0.655 Hexadecenoate n C161 + 0.01 hexacosanoate n C260 + 0.03 octadecanoate n C180 + 0.27 octadecenoate n C181 + 0.015 tetradecanoate n C140  (PROTS)

66. UDP glucoseergosterol glucosyltransferase (PROTSERGSTGLCT)
   Ergosterol + UDPglucose -> ergosterol 3 beta D glucoside + H + UDP  (PROTS)